One subsystem of Generic genome-scale metabolic model of Homo sapiens (QuantitativeBiology/ai-hackathon-humangem), a genome-scale metabolic model of Homo sapiens: 43 reactions and 81 genes.

reaction | equation | compartment | EC | gene rule | PMID
unspecific monooxygenase (7,8-Epoxy-8Alpha-Hydroperoxytocopherone) | H2O + 7,8-Epoxy-8Alpha-Hydroperoxytocopherone <=> H2O2 + 5,6-Epoxy-Alpha-Tocopheryl Quinone | cytosol | 1.14.14.1 | - | 10385606
4Alpha,5-Epoxy-8Alpha-Hydroperoxytocopherone hydrolysis | H2O + 4Alpha,5-Epoxy-8Alpha-Hydroperoxytocopherone <=> H2O2 + 2,3-Epoxy-Alpha-Tocopheryl Quinone | cytosol | - | - | 10385606
alpha-tocotrienol to alpha-tocotrienoxyl radical conversion | alpha-tocotrienol + monodehydroascorbate <=> alpha-tocotrienoxyl radical + ascorbate | cytosol | - | - | 11160563
leukotriene-B4 20-monooxygenase (alpha-tocotrienol) | alpha-tocotrienol + H+ + NADPH + O2 => 13-hydroxy-alpha-tocotrienol + H2O + NADP+ | endoplasmic reticulum | 1.14.14.94 | CYP4F2 | 11997390, 10191290, 12368403
leukotriene-B4 20-monooxygenase (13-hydroxy-alpha-tocotrienol) | 13-hydroxy-alpha-tocotrienol + H+ + 2 NADPH + 2 O2 => 13-carboxy-alpha-tocotrienol + 3 H2O + 2 NADP+ | endoplasmic reticulum | 1.14.14.94 | CYP4F2 | 10191290, 11997390, 12368403, 15753130, 18182499
3-hydroxyacyl-CoA dehydrogenase (13-carboxy-alpha-tocotrienol) | 13-carboxy-alpha-tocotrienol + ATP + CoA + 2 H2O + NAD+ => 11-carboxy-alpha-tocotrienol + AMP + 2 H+ + NADH + PPi + propanoyl-CoA | mitochondria | 1.1.1.35, 1.3.3.6, 2.3.1.176, 2.3.1.16, 3.1.2.2, 4.2.1.17, 5.1.99.4, 6.2.1.- | HADHA and HADHB | -
3-hydroxyacyl-CoA dehydrogenase (11-carboxy-alpha-tocotrienol) | 11-carboxy-alpha-tocotrienol + ATP + CoA + FAD + 2 H2O + NAD+ => 9-carboxy-alpha-tocotrienol + acetyl-CoA + AMP + FADH2 + 2 H+ + NADH + PPi | mitochondria | 1.1.1.35, 1.3.1.34, 1.3.3.6, 2.3.1.16, 3.1.2.2, 3.1.2.27, 4.2.1.17, 5.1.99.4, 5.3.3.8, 6.2.1.- | ACADL and HADHA and HADHB | -
9-carboxy-alpha-tocotrienol oxidation | 9-carboxy-alpha-tocotrienol + ATP + CoA + 2 H2O + NAD+ => 7-carboxy-alpha-tocotrienol + AMP + 2 H+ + NADH + PPi + propanoyl-CoA | mitochondria | - | ECHS1 and (HADH or HSD17B10) and ACAA2 | -
3-hydroxyacyl-CoA dehydrogenase (7-carboxy-alpha-tocotrienol) | 7-carboxy-alpha-tocotrienol + ATP + CoA + FAD + 2 H2O + NAD+ + NADPH => 5-carboxy-alpha-chromanol + acetyl-CoA + AMP + FADH2 + H+ + NADH + NADP+ + PPi | mitochondria | 1.1.1.35, 1.3.1.34, 1.3.3.6, 2.3.1.16, 3.1.2.2, 3.1.2.27, 4.2.1.17, 5.1.99.4, 5.3.3.8, 6.2.1.- | ACADL and DECR1 and (ECI1 or ECI2) and ECHS1 and (HADH or HSD17B10) and ACAA2 | 12368403
3-hydroxyacyl-CoA dehydrogenase (5-carboxy-alpha-chromanol) | 5-carboxy-alpha-chromanol + ATP + CoA + FAD + 2 H2O + NAD+ => 3-carboxy-alpha-chromanol + AMP + FADH2 + 2 H+ + NADH + PPi + propanoyl-CoA | mitochondria | 1.1.1.35, 1.3.3.6, 2.3.1.176, 2.3.1.16, 3.1.2.2, 4.2.1.17, 5.1.99.4, 6.2.1.- | AMACR and ACADSB and ECHS1 and (HADH or HSD17B10) and ACAA2 | -
leukotriene-B4 20-monooxygenase (gamma-tocotrienol) | gamma-tocotrienol + H+ + NADPH + O2 => 13-hydroxy-gamma-tocotrienol + H2O + NADP+ | endoplasmic reticulum | 1.14.14.94 | CYP4F2 | 11997390, 10191290, 12368403
leukotriene-B4 20-monooxygenase (13-hydroxy-gamma-tocotrienol) | 13-hydroxy-gamma-tocotrienol + H+ + 2 NADPH + 2 O2 => 13-carboxy-gamma-tocotrienol + 3 H2O + 2 NADP+ | endoplasmic reticulum | 1.14.14.94 | CYP4F2 | 10191290, 11997390, 12368403, 15753130, 18182499
13-carboxy-gamma-tocotrienol oxidation | 13-carboxy-gamma-tocotrienol + ATP + CoA + 2 H2O + NAD+ => 11-carboxy-gamma-tocotrienol + AMP + 2 H+ + NADH + PPi + propanoyl-CoA | mitochondria | - | HADHA and HADHB | -
3-hydroxyacyl-CoA dehydrogenase (11-carboxy-gamma-tocotrienol) | 11-carboxy-gamma-tocotrienol + ATP + CoA + FAD + 2 H2O + NAD+ => 9-carboxy-gamma-tocotrienol + acetyl-CoA + AMP + FADH2 + 2 H+ + NADH + PPi | mitochondria | 1.1.1.35, 1.3.1.34, 1.3.3.6, 2.3.1.16, 3.1.2.2, 3.1.2.27, 4.2.1.17, 5.1.99.4, 5.3.3.8, 6.2.1.- | ACADL and HADHA and HADHB | -
3-hydroxyacyl-CoA dehydrogenase (9-carboxy-gamma-tocotrienol) | 9-carboxy-gamma-tocotrienol + ATP + CoA + 2 H2O + NAD+ => 7-carboxy-gamma-tocotrienol + AMP + 2 H+ + NADH + PPi + propanoyl-CoA | mitochondria | 1.1.1.35, 1.3.3.6, 2.3.1.176, 2.3.1.16, 3.1.2.2, 4.2.1.17, 5.1.99.4, 6.2.1.- | ECHS1 and (HADH or HSD17B10) and ACAA2 | -
3-hydroxyacyl-CoA dehydrogenase (7-carboxy-gamma-tocotrienol) | 7-carboxy-gamma-tocotrienol + ATP + CoA + FAD + 2 H2O + NAD+ + NADPH => 5-carboxy-gamma-chromanol + acetyl-CoA + AMP + FADH2 + H+ + NADH + NADP+ + PPi | mitochondria | 1.1.1.35, 1.3.1.34, 1.3.3.6, 2.3.1.16, 3.1.2.2, 3.1.2.27, 4.2.1.17, 5.1.99.4, 5.3.3.8, 6.2.1.- | ACADL and DECR1 and (ECI1 or ECI2) and ECHS1 and (HADH or HSD17B10) and ACAA2 | 12368403
3-hydroxyacyl-CoA dehydrogenase (5-carboxy-gamma-chromanol) | 5-carboxy-gamma-chromanol + ATP + CoA + FAD + 2 H2O + NAD+ => AMP + FADH2 + gamma-carboxyethyl-hydroxychroman + 2 H+ + NADH + PPi + propanoyl-CoA | mitochondria | 1.1.1.35, 1.3.3.6, 2.3.1.176, 2.3.1.16, 3.1.2.2, 4.2.1.17, 5.1.99.4, 6.2.1.- | AMACR and ACADSB and ECHS1 and (HADH or HSD17B10) and ACAA2 | -
5-nitro-gamma-tocopherol to gamma-tocopheroxyl-radical conversion | 5-nitro-gamma-tocopherol <=> gamma-tocopheroxyl-radical + nitrite | cytosol | - | - | 11890747, 9789014
acyl-CoA oxidase (gamma-tocopheroxyl-radical) | gamma-tocopheroxyl-radical + H2O <=> 8alpha-hydroxy-gamma-tocopherone + H+ | cytosol | 1.3.3.6 | - | 10385606, 11722951, 9789014
8alpha-hydroxy-gamma-tocopherone to gamma-tocopheroxyl-radical conversion | 8alpha-hydroxy-gamma-tocopherone <=> gamma-tocopheroxyl-radical + hydroxide | cytosol | - | - | 10385606, 9789014, 11722951
gamma-tocopheroxyl-radical to gamma-tocopherol conversion | gamma-tocopheroxyl-radical + H+ <=> gamma-tocopherol | cytosol | - | - | 9789014
5-nitro-gamma-tocopherol hydrolysis | 5-nitro-gamma-tocopherol + H2O <=> gamma-tocopherol + H+ + peroxynitrite | cytosol | - | - | 11890747
8alpha-hydroxy-gamma-tocopherone to gamma-tocopheryl-quinone conversion | 8alpha-hydroxy-gamma-tocopherone <=> gamma-tocopheryl-quinone | cytosol | - | - | 9789014, 11722951
nitrosoperoxycarbonate decarboxylation | nitrosoperoxycarbonate => CO2 + peroxynitrite | cytosol | - | - | 9425126
leukotriene-B4 20-monooxygenase (gamma-tocopherol) | gamma-tocopherol + H+ + NADPH + O2 => 13-hydroxy-gamma-tocopherol + H2O + NADP+ | endoplasmic reticulum | 1.14.14.94 | CYP4F2 | 11997390
leukotriene-B4 20-monooxygenase (13-hydroxy-gamma-tocopherol) | 13-hydroxy-gamma-tocopherol + H+ + 2 NADPH + 2 O2 => 13-carboxy-gamma-tocopherol + 3 H2O + 2 NADP+ | endoplasmic reticulum | 1.14.14.94 | CYP4F2 | 11997390, 15753130, 18182499
13-carboxy-gamma-tocopherol oxidation | 13-carboxy-gamma-tocopherol + ATP + CoA + FAD + 2 H2O + NAD+ => 11-carboxy-gamma-chromanol + AMP + FADH2 + 2 H+ + NADH + PPi + propanoyl-CoA | mitochondria | - | ACADL and HADHA and HADHB | -
3-hydroxyacyl-CoA dehydrogenase (11-carboxy-gamma-chromanol) | 11-carboxy-gamma-chromanol + ATP + CoA + FAD + 2 H2O + NAD+ => 9-carboxy-gamma-chromanol + acetyl-CoA + AMP + FADH2 + 2 H+ + NADH + PPi | mitochondria | 1.1.1.35, 1.3.3.6, 2.3.1.176, 2.3.1.16, 3.1.2.2, 4.2.1.17, 5.1.99.4, 6.2.1.- | ACADL and HADHA and HADHB | -
3-hydroxyacyl-CoA dehydrogenase (9-carboxy-gamma-chromanol) | 9-carboxy-gamma-chromanol + ATP + CoA + FAD + 2 H2O + NAD+ => 7-carboxy-gamma-chromanol + AMP + FADH2 + 2 H+ + NADH + PPi + propanoyl-CoA | mitochondria | 1.1.1.35, 1.3.3.6, 2.3.1.176, 2.3.1.16, 3.1.2.2, 4.2.1.17, 5.1.99.4, 6.2.1.- | AMACR and ACADL and ECHS1 and (HADH or HSD17B10) and ACAA2 | -
3-hydroxyacyl-CoA dehydrogenase (7-carboxy-gamma-chromanol) | 7-carboxy-gamma-chromanol + ATP + CoA + FAD + 2 H2O + NAD+ => 5-carboxy-gamma-chromanol + acetyl-CoA + AMP + FADH2 + 2 H+ + NADH + PPi | mitochondria | 1.1.1.35, 1.3.3.6, 2.3.1.176, 2.3.1.16, 3.1.2.2, 4.2.1.17, 5.1.99.4, 6.2.1.- | ACADL and ECHS1 and (HADH or HSD17B10) and ACAA2 | -
leukotriene-B4 20-monooxygenase (alpha-tocopherol) | alpha-tocopherol + H+ + NADPH + O2 => 13-hydroxy-alpha-tocopherol + H2O + NADP+ | endoplasmic reticulum | 1.14.14.94 | CYP4F2 | 11997390
leukotriene-B4 20-monooxygenase (13-hydroxy-alpha-tocopherol) | 13-hydroxy-alpha-tocopherol + H+ + 2 NADPH + 2 O2 => 13-carboxy-alpha-tocopherol + 3 H2O + 2 NADP+ | endoplasmic reticulum | 1.14.14.94 | CYP4F2 | 11997390, 15753130, 18182499
13-carboxy-alpha-tocopherol oxidation | 13-carboxy-alpha-tocopherol + ATP + CoA + FAD + 2 H2O + NAD+ => 11-carboxy-alpha-chromanol + AMP + FADH2 + 2 H+ + NADH + PPi + propanoyl-CoA | mitochondria | - | ACADL and HADHA and HADHB | -
3-hydroxyacyl-CoA dehydrogenase (11-carboxy-alpha-chromanol) | 11-carboxy-alpha-chromanol + ATP + CoA + FAD + 2 H2O + NAD+ => 9-carboxy-alpha-chromanol + acetyl-CoA + AMP + FADH2 + 2 H+ + NADH + PPi | mitochondria | 1.1.1.35, 1.3.3.6, 2.3.1.176, 2.3.1.16, 3.1.2.2, 4.2.1.17, 5.1.99.4, 6.2.1.- | ACADL and HADHA and HADHB | -
3-hydroxyacyl-CoA dehydrogenase (9-carboxy-alpha-chromanol) | 9-carboxy-alpha-chromanol + ATP + CoA + FAD + 2 H2O + NAD+ => 7-carboxy-alpha-chromanol + AMP + FADH2 + 2 H+ + NADH + PPi + propanoyl-CoA | mitochondria | 1.1.1.35, 1.3.3.6, 2.3.1.176, 2.3.1.16, 3.1.2.2, 4.2.1.17, 5.1.99.4, 6.2.1.- | AMACR and ACADL and ECHS1 and (HADH or HSD17B10) and ACAA2 | -
7-carboxy-alpha-chromanol oxidation | 7-carboxy-alpha-chromanol + ATP + CoA + FAD + 2 H2O + NAD+ => 5-carboxy-alpha-chromanol + acetyl-CoA + AMP + FADH2 + 2 H+ + NADH + PPi | mitochondria | - | ACADL and ECHS1 and (HADH or HSD17B10) and ACAA2 | -
8alpha-hydroxytocopherone to alpha-tocopheryl quinone conversion | 8alpha-hydroxytocopherone <=> alpha-tocopheryl quinone | cytosol | - | - | 10385606, 10385606
alpha-tocopheryl quinone reduction | alpha-tocopheryl quinone + H+ + NADPH => alpha-tocopheryl hydroquinone + NADP+ | cytosol | - | CBR1 or NQO1 | 9223282, 7005231, 16569397
NADH:ubiquinone oxidoreductase (alpha-tocopheryl quinone) | alpha-tocopheryl quinone [cytosol] + 5 H+ [mitochondria] + NADH [mitochondria] => alpha-tocopheryl hydroquinone [cytosol] + 4 H+ [inner mitochondria] + NAD+ [mitochondria] | several | 7.1.1.2 | NDUFAB1 and NDUFS1 and NDUFB4 and NDUFB2 and NDUFB7 and NDUFC1 and NDUFS8 and NDUFS7 and NDUFB3 and NDUFA8 and NDUFA1 and NDUFA5 and NDUFA10 and NDUFA2 and NDUFB5 and NDUFA9 and NDUFB10 and NDUFS6 and NDUFB11 and NDUFB9 and NDUFC2 and NDUFS2 and NDUFV3 and NDUFS4 and NDUFB6 and NDUFB8 and NDUFV1 and NDUFS5 and NDUFA3 and NDUFA11 and NDUFV2 and NDUFB1 and NDUFA12 and NDUFA6 and NDUFA13 and COXFA4 and MT-ND6 and MT-ND2 and MT-ND5 and MT-ND3 and MT-ND4 and MT-ND1 and MT-ND4L and NDUFS3 and NDUFA7 | 16569397
glucuronosyltransferase (gamma-carboxyethyl-hydroxychroman) | gamma-carboxyethyl-hydroxychroman + UDP-glucuronate => gamma-CEHC-glucuronide + UDP | cytosol | 2.4.1.17 | UGT2B10 or UGT2A3 or UGT2B28 or UGT3A1 or UGT2B4 or UGT1A6 or UGT3A2 or UGT2B7 or UGT2A1 or UGT2B15 or UGT2B17 or UGT2B11 or UGT1A5 or UGT1A9 or UGT1A1 or UGT1A8 or UGT1A10 or UGT1A3 or UGT1A7 or UGT1A4 | 10191290
klotho (gamma-CEHC-glucuronide) | gamma-CEHC-glucuronide + H2O <=> gamma-carboxyethyl-hydroxychroman + glucuronate + H+ | cytosol | 3.2.1.31 | KL | 10191290, 10191290
glucuronosyltransferase (3-carboxy-alpha-chromanol) | 3-carboxy-alpha-chromanol + UDP-glucuronate => alpha-CEHC-glucuronide + UDP | cytosol | 2.4.1.17 | UGT2B10 or UGT2A3 or UGT2B28 or UGT3A1 or UGT2B4 or UGT1A6 or UGT3A2 or UGT2B7 or UGT2A1 or UGT2B15 or UGT2B17 or UGT2B11 or UGT1A5 or UGT1A9 or UGT1A1 or UGT1A8 or UGT1A10 or UGT1A3 or UGT1A7 or UGT1A4 | 10191290
klotho (alpha-CEHC-glucuronide) | alpha-CEHC-glucuronide + H2O => 3-carboxy-alpha-chromanol + glucuronate + H+ | cytosol | 3.2.1.31 | KL | 10191290, 11818531, 11087858, 10690708

Subsystem: Vitamin E metabolism